One subsystem of S_typhimurium_LT2 (behzadk/ParaGEM), a genome-scale metabolic model of an organism or community that the file does not name: 6 reactions and 9 genes.
The model file names no subsystems; reactions are grouped by the subsystem or pathway that their identifiers have in BiGG, VMH, KEGG or MetaCyc, so a group may be only a fragment of its pathway.

reaction | equation | compartment | EC | gene rule | PMID
Glutaminase | L-Glutamine + H2O -> L-Glutamate + Ammonium | periplasm | 6.3.5.5 | AAL21981_1 or AAL22458_1 | -
Glutamine synthetase | ATP + L-Glutamate + Ammonium -> ADP + L-Glutamine + H+ + Phosphate | cytosol | 6.3.1.2 | AAL22846_1 | -
Glutaminase | L-Glutamine + H2O -> L-Glutamate + Ammonium | cytosol | 6.3.5.5 | AAL20444_1 or AAL20739_1 or AAL21981_1 | -
Glutamate dehydrogenase  NAD | L-Glutamate + H2O + NAD+ -> 2-Oxoglutarate + H+ + NADH + Ammonium | cytosol | 1.4.1.4 | AAL20224_1 or AAL20710_1 | -
Glutamate dehydrogenase (NADP) | L-Glutamate + H2O + NADP+ <-> 2-Oxoglutarate + H+ + NADPH + Ammonium | cytosol | 1.4.1.4 | AAL20224_1 or AAL20710_1 | -
Glutamate synthase (NADPH) | 2-Oxoglutarate + L-Glutamine + H+ + NADPH -> 2 L-Glutamate + NADP+ | cytosol | 1.4.1.13 | AAL22199_1 and AAL22200_1 | -

Genes: AAL22846_1, AAL20224_1, AAL20710_1, AAL20444_1, AAL20739_1, AAL21981_1, AAL22458_1, AAL22199_1, AAL22200_1

Subsystem: Glutamate metabolism